Starch and sucrose metabolism - Lactobacillus sp. IBH004
KEGG pathway lach00500
Organism: Lactobacillus sp. IBH004 (Prokaryotes > Bacteria > Bacilli > Lactobacillus)
The steps and any description are KEGG's general ones. This genome's genes are matched to them by orthology.
Only part of this genome's gene assignments is listed here.
Class: Metabolism > Carbohydrate metabolism

## Reactions
* D-Glucose 1-phosphate => UDP-glucose. UTP + D-Glucose 1-phosphate <=> Diphosphate + UDP-glucose (R00289, EC 2.7.7.9). Catalysed by UTP--glucose-1-phosphate uridylyltransferase: galU (LDX54_08080).
* alpha,alpha-Trehalose => alpha,alpha'-Trehalose 6-phosphate. alpha,alpha-Trehalose + Protein N(pi)-phospho-L-histidine <=> alpha,alpha'-Trehalose 6-phosphate + Protein histidine (R02780, EC 2.7.1.201). Catalysed by sugar PTS system EIIA component: LDX54_02660, LDX54_08125.
* Cellobiose => 6-Phospho-beta-D-glucosyl-(1,4)-D-glucose. Protein N(pi)-phospho-L-histidine + Cellobiose <=> Protein histidine + 6-Phospho-beta-D-glucosyl-(1,4)-D-glucose (R11172, EC 2.7.1.205). Catalysed by cellobiose PTS system EIIC component: LDX54_00260, LDX54_00635, LDX54_03830, LDX54_08140.
* 6-Phospho-beta-D-glucosyl-(1,4)-D-glucose => D-Glucose 6-phosphate + D-Glucose. 6-Phospho-beta-D-glucosyl-(1,4)-D-glucose + H2O <=> D-Glucose + D-Glucose 6-phosphate (R00839, EC 3.2.1.86). Catalysed by 6-phospho-beta-glucosidase: LDX54_01910.
* Maltose => Maltose 6'-phosphate. Protein N(pi)-phospho-L-histidine + Maltose <=> Protein histidine + Maltose 6'-phosphate (R04111, EC 2.7.1.208). Catalysed by alpha-glucoside PTS system EIICB component: LDX54_00760; sugar PTS system EIIA component: LDX54_02660, LDX54_08125.
